# Microbial metabolism in diverse environments - Roseobacter denitrificans (part 1 of 2)
KEGG pathway rde01120
Organism: Roseobacter denitrificans (Prokaryotes > Bacteria > Alphaproteobacteria > Roseobacter)
The steps and any description are KEGG's general ones. This genome's genes are matched to them by orthology.
Class: Pathway map

[Ethylmalonyl pathway (module M00373, complete in this genome)]
1) Acetyl-CoA <=> Acetoacetyl-CoA. 2 Acetyl-CoA <=> CoA + Acetoacetyl-CoA (R00238, EC 2.3.1.9). Catalysed by acetyl-CoA C-acetyltransferase: RD1_0025, bktB (RD1_0201), phbA (RD1_3394), fadA (RD1_3972).
2) Acetoacetyl-CoA <=> (R)-3-Hydroxybutanoyl-CoA. (R)-3-Hydroxybutanoyl-CoA + NADP+ <=> Acetoacetyl-CoA + NADPH + H+ (R01977, EC 1.1.1.36). Catalysed by acetoacetyl-CoA reductase: phbB (RD1_3395).
3) (R)-3-Hydroxybutanoyl-CoA <=> Crotonoyl-CoA. (R)-3-Hydroxybutanoyl-CoA <=> Crotonoyl-CoA + H2O (R03027, EC 4.2.1.55). Catalysed by 3-hydroxybutyryl-CoA dehydratase: RD1_0507, RD1_3522.
4) Crotonoyl-CoA <=> (2S)-Ethylmalonyl-CoA. (2S)-Ethylmalonyl-CoA + NADP+ <=> Crotonoyl-CoA + CO2 + NADPH + H+ (R09291, EC 1.3.1.85). Catalysed by crotonyl-CoA carboxylase/reductase: ccrA (RD1_1637).
5) (2S)-Ethylmalonyl-CoA <=> (2R)-Ethylmalonyl-CoA (R09979, EC 5.1.99.1). Catalysed by methylmalonyl-CoA/ethylmalonyl-CoA epimerase: RD1_1179.
6) (2R)-Ethylmalonyl-CoA <=> (2S)-Methylsuccinyl-CoA (R09292, EC 5.4.99.63). Catalysed by ethylmalonyl-CoA mutase: mutB (RD1_1635).
7) (2S)-Methylsuccinyl-CoA <=> 2-Methylfumaryl-CoA. (2S)-Methylsuccinyl-CoA + Electron-transferring flavoprotein <=> 2-Methylfumaryl-CoA + Reduced electron-transferring flavoprotein (R09293, EC 1.3.8.12). Catalysed by (2S)-methylsuccinyl-CoA dehydrogenase: ibd2 (RD1_1372).
8) 2-Methylfumaryl-CoA <=> L-erythro-3-Methylmalyl-CoA. L-erythro-3-Methylmalyl-CoA <=> 2-Methylfumaryl-CoA + H2O (R05076, EC 4.2.1.148). Catalysed by 2-methylfumaryl-CoA hydratase: RD1_1623.
9) L-erythro-3-Methylmalyl-CoA <=> Propanoyl-CoA + Glyoxylate. Propanoyl-CoA + Glyoxylate <=> L-erythro-3-Methylmalyl-CoA (R00934, EC 4.1.3.24). Catalysed by malyl-CoA/(S)-citramalyl-CoA lyase: citE (RD1_1001), mclA (RD1_1160), mclA (RD1_4242).
10) Glyoxylate <=> L-Malyl-CoA. L-Malyl-CoA <=> Acetyl-CoA + Glyoxylate (R00473, EC 4.1.3.24). Catalysed by malyl-CoA/(S)-citramalyl-CoA lyase: citE, mclA.
11) L-Malyl-CoA <=> (S)-Malate. L-Malyl-CoA + H2O <=> (S)-Malate + CoA (R10612, EC 3.1.2.30). Catalysed by (3S)-malyl-CoA thioesterase: citE (RD1_1620).
12) From the product of step 9: Propanoyl-CoA <=> (S)-Methylmalonyl-CoA. ATP + Propanoyl-CoA + HCO3- <=> ADP + Orthophosphate + (S)-Methylmalonyl-CoA (R01859, EC 6.4.1.3). Catalysed by propionyl-CoA carboxylase alpha subunit: pccA (RD1_2032); propionyl-CoA carboxylase beta subunit: pccB (RD1_2028).
13) (S)-Methylmalonyl-CoA <=> (R)-Methylmalonyl-CoA. (R)-Methylmalonyl-CoA <=> (S)-Methylmalonyl-CoA (R02765, EC 5.1.99.1). Catalysed by methylmalonyl-CoA/ethylmalonyl-CoA epimerase: RD1_1179.
14) (R)-Methylmalonyl-CoA <=> Succinyl-CoA (R00833, EC 5.4.99.2). Catalysed by methylmalonyl-CoA mutase: mutA (RD1_2035).

[Pentose phosphate pathway, non-oxidative phase, fructose-6P => ribose-5P (module M00007, complete in this genome)]
1) D-Fructose 6-phosphate + D-Glyceraldehyde 3-phosphate <=> D-Erythrose 4-phosphate + D-Xylulose 5-phosphate (R01067, EC 2.2.1.1). Catalysed by transketolase: tktA (RD1_2982).
2) D-Erythrose 4-phosphate + D-Fructose 6-phosphate <=> Sedoheptulose 7-phosphate + D-Glyceraldehyde 3-phosphate. Sedoheptulose 7-phosphate + D-Glyceraldehyde 3-phosphate <=> D-Erythrose 4-phosphate + D-Fructose 6-phosphate (R08575, EC 2.2.1.2). Catalysed by transaldolase: tal (RD1_2080).
3) Sedoheptulose 7-phosphate + D-Glyceraldehyde 3-phosphate <=> D-Ribose 5-phosphate + D-Xylulose 5-phosphate (R01641, EC 2.2.1.1). Catalysed by transketolase: tktA.
4) D-Xylulose 5-phosphate <=> D-Ribulose 5-phosphate. D-Ribulose 5-phosphate <=> D-Xylulose 5-phosphate (R01529, EC 5.1.3.1). Catalysed by ribulose-phosphate 3-epimerase: rpe (RD1_1105).
5) D-Ribulose 5-phosphate <=> D-Ribose 5-phosphate. D-Ribose 5-phosphate <=> D-Ribulose 5-phosphate (R01056, EC 5.3.1.6). Catalysed by ribose 5-phosphate isomerase A: rpiA (RD1_1918).

[Denitrification, nitrate => nitrogen (module M00529, complete in this genome)]
1) Nitrate <=> Nitrite. Nitrite + Acceptor + H2O <=> Nitrate + Reduced acceptor (R00798, EC 1.7.99.-). Catalysed by nitrate reductase / nitrite oxidoreductase, alpha subunit: narG (RD1_2442); nitrate reductase / nitrite oxidoreductase, beta subunit: narH (RD1_2443); assimilatory nitrate reductase catalytic subunit: nasA (RD1_4166); nitrate reductase gamma subunit: narI (RD1_2445).
2) Nitrite <=> Nitric oxide. Nitric oxide + H2O + Ferricytochrome c <=> Nitrite + Ferrocytochrome c + H+ (R00783, EC 1.7.2.1). Catalysed by nitrite reductase (NO-forming) / hydroxylamine reductase: nirS (RD1_1565). Alternatively: Nitric oxide + H2O + Oxidized azurin <=> Nitrite + Reduced azurin + H+ (R00785, EC 1.7.2.1). Catalysed by nitrite reductase (NO-forming) / hydroxylamine reductase: nirS.
3) Nitric oxide <=> Nitrous oxide. 2 Nitric oxide + 2 Ferrocytochrome c + 2 H+ <=> Nitrous oxide + 2 Ferricytochrome c + H2O (R00294, EC 1.7.2.5). Catalysed by nitric oxide reductase subunit C: norC (RD1_1562); nitric oxide reductase subunit B: norB (RD1_1561).
4) Nitrous oxide <=> Nitrogen. Nitrogen + 2 Ferricytochrome c + H2O <=> Nitrous oxide + 2 Ferrocytochrome c + 2 H+ (R02804, EC 1.7.2.4). Catalysed by nitrous-oxide reductase: nosZ (RD1_1547).

[Entner-Doudoroff pathway, glucose-6P => glyceraldehyde-3P + pyruvate (module M00008, complete in this genome)]
1) beta-D-Glucose 6-phosphate <=> D-Glucono-1,5-lactone 6-phosphate. beta-D-Glucose 6-phosphate + NADP+ <=> D-Glucono-1,5-lactone 6-phosphate + NADPH + H+ (R02736, EC 1.1.1.363, 1.1.1.49). Catalysed by glucose-6-phosphate 1-dehydrogenase: zwf (RD1_2722).
2) D-Glucono-1,5-lactone 6-phosphate <=> 6-Phospho-D-gluconate. D-Glucono-1,5-lactone 6-phosphate + H2O <=> 6-Phospho-D-gluconate (R02035, EC 3.1.1.31). Catalysed by 6-phosphogluconolactonase: pgl (RD1_2721).
3) 6-Phospho-D-gluconate <=> 2-Dehydro-3-deoxy-6-phospho-D-gluconate. 6-Phospho-D-gluconate <=> 2-Dehydro-3-deoxy-6-phospho-D-gluconate + H2O (R02036, EC 4.2.1.12). Catalysed by phosphogluconate dehydratase: edd (RD1_2879).
4) 2-Dehydro-3-deoxy-6-phospho-D-gluconate <=> D-Glyceraldehyde 3-phosphate + Pyruvate (R05605, EC 4.1.2.14). Catalysed by 2-dehydro-3-deoxyphosphogluconate aldolase / (4S)-4-hydroxy-2-oxoglutarate aldolase: eda (RD1_2878).

[Assimilatory nitrate reduction, nitrate => ammonia (module M00531, complete in this genome)]
1) Nitrate <=> Nitrite. Reaction R00798 (narG, narH, nasA, narI), as in step 1 of module M00529.
2) Nitrite <=> Ammonia. Ammonia + 3 NAD+ + 2 H2O <=> Nitrite + 3 NADH + 3 H+ (R00787, EC 1.7.1.4). Catalysed by nitrite reductase [NAD(P)H] small subunit: nirD (RD1_4167); nitrite reductase [NAD(P)H] large subunit: nirB (RD1_4168). Alternatively: Ammonia + 3 NADP+ + 2 H2O <=> Nitrite + 3 NADPH + 3 H+ (R00789, EC 1.7.1.4). Catalysed by nitrite reductase [NAD(P)H] small subunit: nirD; nitrite reductase [NAD(P)H] large subunit: nirB.

[Phosphate acetyltransferase-acetate kinase pathway, acetyl-CoA => acetate (module M00579, complete in this genome)]
1) Acetyl-CoA <=> Acetyl phosphate. Acetyl-CoA + Orthophosphate <=> CoA + Acetyl phosphate (R00230, EC 2.3.1.8). Catalysed by phosphate acetyltransferase: pta (RD1_0821).
2) Acetyl phosphate <=> Acetate. ATP + Acetate <=> ADP + Acetyl phosphate (R00315, EC 2.7.2.1). Catalysed by acetate kinase: ackA (RD1_3831).

[CAM (Crassulacean acid metabolism), dark (module M00168, complete in this genome)]
1) Phosphoenolpyruvate + CO2 <=> Oxaloacetate. Orthophosphate + Oxaloacetate <=> H2O + Phosphoenolpyruvate + CO2 (R00345, EC 4.1.1.31). Catalysed by phosphoenolpyruvate carboxylase: ppc (RD1_4248).
2) Oxaloacetate <=> (S)-Malate. (S)-Malate + NAD+ <=> Oxaloacetate + NADH + H+ (R00342, EC 1.1.1.37). Catalysed by malate dehydrogenase: mdh (RD1_1617).

[CAM (Crassulacean acid metabolism), light (module M00169, complete in this genome)]
1) (S)-Malate <=> Pyruvate + CO2. (S)-Malate + NADP+ <=> Pyruvate + CO2 + NADPH + H+ (R00216, EC 1.1.1.40). Catalysed by malate dehydrogenase (oxaloacetate-decarboxylating)(NADP+): tme (RD1_0421).
2) Pyruvate <=> Phosphoenolpyruvate. ATP + Pyruvate + Orthophosphate <=> AMP + Phosphoenolpyruvate + Diphosphate (R00206, EC 2.7.9.1). Catalysed by pyruvate, orthophosphate dikinase: ppdK (RD1_1948).

[3-Hydroxypropionate bi-cycle (module M00376, partly present)]
1) Acetyl-CoA <=> Malonyl-CoA. ATP + Acetyl-CoA + HCO3- <=> ADP + Orthophosphate + Malonyl-CoA (R00742, EC 6.4.1.2). Catalysed by acetyl-CoA carboxylase, biotin carboxylase subunit: accC (RD1_2851); acetyl-CoA carboxylase carboxyl transferase subunit alpha: accA (RD1_0998); acetyl-CoA carboxylase carboxyl transferase subunit beta: accD (RD1_0328); acetyl-CoA carboxylase biotin carboxyl carrier protein: accB (RD1_2850).
2) Malonyl-CoA <=> 3-Oxopropanoate. Reaction R00740. No gene is listed for this step.
3) 3-Oxopropanoate <=> 3-Hydroxypropanoate. Reaction R09289. No gene is listed for this step.
4) 3-Hydroxypropanoate <=> 3-Hydroxypropionyl-CoA. Reaction R09286. No gene is listed for this step.
5) 3-Hydroxypropionyl-CoA <=> Propenoyl-CoA. 3-Hydroxypropionyl-CoA <=> Propenoyl-CoA + H2O (R03045, EC 4.2.1.17). Catalysed by 3-hydroxyacyl-CoA dehydrogenase / enoyl-CoA hydratase / 3-hydroxybutyryl-CoA epimerase: fadJ (RD1_3973).
6) Propenoyl-CoA <=> Propanoyl-CoA. Propanoyl-CoA + NADP+ <=> Propenoyl-CoA + NADPH + H+ (R00919, EC 1.3.1.-). Catalysed by acrylyl-CoA reductase (NADPH): RD1_2290.
7) Propanoyl-CoA <=> (S)-Methylmalonyl-CoA. Reaction R01859 (pccA, pccB), as in step 12 of module M00373.
8) (S)-Methylmalonyl-CoA <=> (R)-Methylmalonyl-CoA. Reaction R02765 (RD1_1179), as in step 13 of module M00373.
9) (R)-Methylmalonyl-CoA <=> Succinyl-CoA. Reaction R00833 (mutA), as in step 14 of module M00373.
10) Succinyl-CoA <=> Succinate. Reaction R00406. No gene is listed for this step.
11) Succinate <=> Fumarate. Quinone + Succinate <=> Hydroquinone + Fumarate (R02164, EC 1.3.5.1). Catalysed by succinate dehydrogenase flavoprotein subunit: sdhA (RD1_1628); succinate dehydrogenase iron-sulfur subunit: sdhB (RD1_1630); succinate dehydrogenase cytochrome b subunit: sdhC (RD1_1626); succinate dehydrogenase membrane anchor subunit: sdhD (RD1_1627).
12) Fumarate <=> (S)-Malate. (S)-Malate <=> Fumarate + H2O (R01082, EC 4.2.1.2). Catalysed by fumarate hydratase, class II: fumC (RD1_2273).
13) (S)-Malate <=> L-Malyl-CoA. Reaction R00406. No gene is listed for this step.
14) L-Malyl-CoA <=> Acetyl-CoA + Glyoxylate. Reaction R00473 (citE, mclA), as in step 10 of module M00373.
15) From the product of step 6: Propanoyl-CoA <=> L-erythro-3-Methylmalyl-CoA. Reaction R00934 (citE, mclA), as in step 9 of module M00373.
16) L-erythro-3-Methylmalyl-CoA <=> 2-Methylfumaryl-CoA. Reaction R05076 (RD1_1623), as in step 8 of module M00373.
17) 2-Methylfumaryl-CoA <=> 3-Methylfumaryl-CoA. Reaction R09283. No gene is listed for this step.
18) 3-Methylfumaryl-CoA <=> (3S)-Citramalyl-CoA. Reaction R09282. No gene is listed for this step.
19) (3S)-Citramalyl-CoA <=> Acetyl-CoA + Pyruvate (R00237, EC 4.1.3.25). Catalysed by malyl-CoA/(S)-citramalyl-CoA lyase: citE, mclA.

[Reductive pentose phosphate cycle (Calvin cycle) (module M00165, partly present)]
1) CO2 + D-Ribulose 1,5-bisphosphate <=> 3-Phospho-D-glycerate. Reaction R00024. No gene is listed for this step.
2) 3-Phospho-D-glycerate <=> 3-Phospho-D-glyceroyl phosphate. ATP + 3-Phospho-D-glycerate <=> ADP + 3-Phospho-D-glyceroyl phosphate (R01512, EC 2.7.2.3). Catalysed by phosphoglycerate kinase: pgk (RD1_3008).
3) 3-Phospho-D-glyceroyl phosphate <=> D-Glyceraldehyde 3-phosphate. D-Glyceraldehyde 3-phosphate + Orthophosphate + NAD+ <=> 3-Phospho-D-glyceroyl phosphate + NADH + H+ (R01061, EC 1.2.1.12). Catalysed by glyceraldehyde 3-phosphate dehydrogenase (phosphorylating): gap (RD1_2880), gap (RD1_2984).
4) D-Glyceraldehyde 3-phosphate <=> Glycerone phosphate (R01015, EC 5.3.1.1). Catalysed by triosephosphate isomerase (TIM): tpiA (RD1_2961).
5) D-Glyceraldehyde 3-phosphate + Glycerone phosphate <=> D-Fructose 1,6-bisphosphate. D-Fructose 1,6-bisphosphate <=> Glycerone phosphate + D-Glyceraldehyde 3-phosphate (R01068, EC 4.1.2.13). Catalysed by fructose-bisphosphate aldolase, class I: fda (RD1_2270); fructose-bisphosphate aldolase, class II: fba (RD1_0218).
6) D-Fructose 1,6-bisphosphate <=> D-Fructose 6-phosphate. D-Fructose 1,6-bisphosphate + H2O <=> D-Fructose 6-phosphate + Orthophosphate (R00762, EC 3.1.3.11). Catalysed by fructose-1,6-bisphosphatase II / sedoheptulose-1,7-bisphosphatase: glpX (RD1_2537).
7) D-Fructose 6-phosphate + D-Glyceraldehyde 3-phosphate <=> D-Erythrose 4-phosphate + D-Xylulose 5-phosphate. Reaction R01067 (tktA), as in step 1 of module M00007.
8) D-Erythrose 4-phosphate + Glycerone phosphate <=> Sedoheptulose 1,7-bisphosphate. Sedoheptulose 1,7-bisphosphate <=> Glycerone phosphate + D-Erythrose 4-phosphate (R01829, EC 4.1.2.13). Catalysed by fructose-bisphosphate aldolase, class I: fda; fructose-bisphosphate aldolase, class II: fba.
9) From the product of step 7: D-Erythrose 4-phosphate + D-Fructose 6-phosphate <=> Sedoheptulose 7-phosphate + D-Glyceraldehyde 3-phosphate. Reaction R08575 (tal), as in step 2 of module M00007.
10) From the product of step 8: Sedoheptulose 1,7-bisphosphate <=> Sedoheptulose 7-phosphate. Sedoheptulose 1,7-bisphosphate + H2O <=> Sedoheptulose 7-phosphate + Orthophosphate (R01845, EC 3.1.3.11, 3.1.3.37). Catalysed by fructose-1,6-bisphosphatase II / sedoheptulose-1,7-bisphosphatase: glpX.
11) Sedoheptulose 7-phosphate + D-Glyceraldehyde 3-phosphate <=> D-Ribose 5-phosphate + D-Xylulose 5-phosphate. Reaction R01641 (tktA), as in step 3 of module M00007.
12) D-Ribose 5-phosphate <=> D-Ribulose 5-phosphate. Reaction R01056 (rpiA), as in step 5 of module M00007.
13) From the product of step 11: D-Xylulose 5-phosphate <=> D-Ribulose 5-phosphate. Reaction R01529 (rpe), as in step 4 of module M00007.
14) D-Ribulose 5-phosphate <=> D-Ribulose 1,5-bisphosphate. Reaction R01523. No gene is listed for this step.

[Methylaspartate cycle (module M00740, partly present)]
1) Oxaloacetate + Acetyl-CoA <=> Citrate. Citrate + CoA <=> Acetyl-CoA + H2O + Oxaloacetate (R00351, EC 2.3.3.1). Catalysed by citrate synthase: gltA (RD1_3219).
2) Citrate <=> cis-Aconitate. Citrate <=> cis-Aconitate + H2O (R01325, EC 4.2.1.3). Catalysed by aconitate hydratase: acnA (RD1_2555).
3) cis-Aconitate <=> Isocitrate. Isocitrate <=> cis-Aconitate + H2O (R01900, EC 4.2.1.3). Catalysed by aconitate hydratase: acnA.
4) Isocitrate <=> Oxalosuccinate. Isocitrate + NADP+ <=> Oxalosuccinate + NADPH + H+ (R01899, EC 1.1.1.42). Catalysed by isocitrate dehydrogenase: icd (RD1_2204), icd (RD1_2704).
5) Oxalosuccinate <=> 2-Oxoglutarate. Oxalosuccinate <=> 2-Oxoglutarate + CO2 (R00268, EC 1.1.1.42). Catalysed by isocitrate dehydrogenase: icd.
6) 2-Oxoglutarate <=> L-Glutamate. L-Glutamate + NADP+ + H2O <=> 2-Oxoglutarate + Ammonia + NADPH + H+ (R00248, EC 1.4.1.13, 1.4.1.3, 1.4.1.4). Catalysed by glutamate dehydrogenase (NAD(P)+): gill (RD1_1787); glutamate dehydrogenase (NADP+): gdhA (RD1_2450); glutamate synthase (NADPH) large chain: gltB (RD1_0060); glutamate synthase (NADPH) small chain: gltD (RD1_0063).
7) L-Glutamate <=> L-threo-3-Methylaspartate. Reaction R00262. No gene is listed for this step.
8) L-threo-3-Methylaspartate <=> Mesaconate. Reaction R03696. No gene is listed for this step.
9) Mesaconate <=> 2-Methylfumaryl-CoA. Reaction R10904. No gene is listed for this step.
10) 2-Methylfumaryl-CoA <=> L-erythro-3-Methylmalyl-CoA. Reaction R05076 (RD1_1623), as in step 8 of module M00373.
11) L-erythro-3-Methylmalyl-CoA <=> Glyoxylate. Reaction R00934 (citE, mclA), as in step 9 of module M00373.
12) Glyoxylate + Acetyl-CoA <=> L-Malyl-CoA. Reaction R00473 (citE, mclA), as in step 10 of module M00373.
13) L-Malyl-CoA <=> (S)-Malate. Reaction R10612 (citE), as in step 11 of module M00373.
14) (S)-Malate <=> Oxaloacetate. Reaction R00342 (mdh), as in step 2 of module M00168.

[Pentose phosphate pathway (Pentose phosphate cycle) (module M00004, partly present)]
1) beta-D-Glucose 6-phosphate <=> D-Glucono-1,5-lactone 6-phosphate. Reaction R02736 (zwf), as in step 1 of module M00008. Alternatively: beta-D-Glucose 6-phosphate + NAD+ <=> D-Glucono-1,5-lactone 6-phosphate + NADH + H+ (R10907, EC 1.1.1.363). Catalysed by glucose-6-phosphate 1-dehydrogenase: zwf.
2) D-Glucono-1,5-lactone 6-phosphate <=> 6-Phospho-D-gluconate. Reaction R02035 (pgl), as in step 2 of module M00008.
3) 6-Phospho-D-gluconate <=> D-Ribulose 5-phosphate. Reaction R01528 or R10221. No gene is listed for this step.
4) D-Ribulose 5-phosphate <=> D-Xylulose 5-phosphate. Reaction R01529 (rpe), as in step 4 of module M00007.
5) From the product of step 3: D-Ribulose 5-phosphate <=> D-Ribose 5-phosphate. Reaction R01056 (rpiA), as in step 5 of module M00007.
6) D-Ribose 5-phosphate + D-Xylulose 5-phosphate <=> Sedoheptulose 7-phosphate + D-Glyceraldehyde 3-phosphate. Reaction R01641 (tktA), as in step 3 of module M00007.
7) Sedoheptulose 7-phosphate + D-Glyceraldehyde 3-phosphate <=> D-Erythrose 4-phosphate + D-Fructose 6-phosphate. Reaction R08575 (tal), as in step 2 of module M00007.
8) D-Erythrose 4-phosphate + D-Xylulose 5-phosphate <=> D-Fructose 6-phosphate + D-Glyceraldehyde 3-phosphate. Reaction R01067 (tktA), as in step 1 of module M00007.
9) D-Fructose 6-phosphate <=> alpha-D-Glucose 6-phosphate. alpha-D-Glucose 6-phosphate <=> D-Fructose 6-phosphate (R13199, EC 5.3.1.9). Catalysed by glucose-6-phosphate isomerase: pgi (RD1_2720).
10) alpha-D-Glucose 6-phosphate <=> beta-D-Glucose 6-phosphate (R02739, EC 5.3.1.9). Catalysed by glucose-6-phosphate isomerase: pgi.

[Reductive citrate cycle (Arnon-Buchanan cycle) (module M00173, partly present)]
1) Acetyl-CoA <=> Pyruvate. Reaction R01196 or R10866. No gene is listed for this step.
2) Pyruvate <=> Phosphoenolpyruvate. Reaction R00206 (ppdK), as in step 2 of module M00169.
3) Phosphoenolpyruvate <=> Oxaloacetate. Reaction R00345 (ppc), as in step 1 of module M00168.
* Alternative to steps 2-3: Pyruvate <=> Oxaloacetate. ATP + Pyruvate + HCO3- <=> ADP + Orthophosphate + Oxaloacetate (R00344, EC 6.4.1.1). Catalysed by pyruvate carboxylase: pyc (RD1_3376).
4) Oxaloacetate <=> (S)-Malate. Reaction R00342 (mdh), as in step 2 of module M00168.
5) (S)-Malate <=> Fumarate. Reaction R01082 (fumC), as in step 12 of module M00376.
6) Fumarate <=> Succinate. Reaction R02164 (sdhA, sdhB, sdhC, sdhD), as in step 11 of module M00376.
7) Succinate <=> Succinyl-CoA. ATP + Succinate + CoA <=> ADP + Orthophosphate + Succinyl-CoA (R00405, EC 6.2.1.5). Catalysed by succinyl-CoA synthetase alpha subunit: sucD (RD1_1611); succinyl-CoA synthetase beta subunit: sucC (RD1_1615), mtkA (RD1_4245).
8) Succinyl-CoA <=> 2-Oxoglutarate. Reaction R01197. No gene is listed for this step.
9) 2-Oxoglutarate <=> Isocitrate. Isocitrate + NADP+ <=> 2-Oxoglutarate + CO2 + NADPH + H+ (R00267, EC 1.1.1.42). Catalysed by isocitrate dehydrogenase: icd.
10) Isocitrate <=> cis-Aconitate. Reaction R01900 (acnA), as in step 3 of module M00740.
11) cis-Aconitate <=> Citrate. Reaction R01325 (acnA), as in step 2 of module M00740.
12) Citrate <=> (3S)-Citryl-CoA. Reaction R01322. No gene is listed for this step.
13) (3S)-Citryl-CoA <=> Oxaloacetate + Acetyl-CoA. Reaction R00354. No gene is listed for this step.

[Formaldehyde assimilation, serine pathway (module M00346, partly present)]
1) Glycine <=> L-Serine. 5,10-Methylenetetrahydrofolate + Glycine + H2O <=> Tetrahydrofolate + L-Serine (R00945, EC 2.1.2.1). Catalysed by glycine hydroxymethyltransferase: glyA (RD1_1165), glyA (RD1_3991), glyA (RD1_4249).
2) L-Serine <=> Hydroxypyruvate. L-Serine + Glyoxylate <=> Hydroxypyruvate + Glycine (R00588, EC 2.6.1.45). Catalysed by alanine-glyoxylate transaminase / serine-glyoxylate transaminase / serine-pyruvate transaminase: sgaA (RD1_1750), sgaA (RD1_2892).
3) Hydroxypyruvate <=> D-Glycerate. D-Glycerate + NAD+ <=> Hydroxypyruvate + NADH + H+ (R01388, EC 1.1.1.26, 1.1.1.81). Catalysed by glyoxylate reductase: gyaR (RD1_3437); glyoxylate/hydroxypyruvate reductase: RD1_1204.
4) D-Glycerate <=> 2-Phospho-D-glycerate. D-Glycerate + ATP <=> 2-Phospho-D-glycerate + ADP (R08572, EC 2.7.1.165). Catalysed by glycerate 2-kinase: ttuD (RD1_1981), RD1_4241.
5) 2-Phospho-D-glycerate <=> Phosphoenolpyruvate. 2-Phospho-D-glycerate <=> Phosphoenolpyruvate + H2O (R00658, EC 4.2.1.11). Catalysed by enolase 1/2/3: eno (RD1_3142).
6) Phosphoenolpyruvate <=> Oxaloacetate. Reaction R00345 (ppc), as in step 1 of module M00168.
7) Oxaloacetate <=> (S)-Malate. Reaction R00342 (mdh), as in step 2 of module M00168.
8) (S)-Malate <=> L-Malyl-CoA. ATP + (S)-Malate + CoA <=> ADP + Orthophosphate + L-Malyl-CoA (R01256, EC 6.2.1.9). Catalysed by malate-CoA ligase subunit alpha: mtkB (RD1_1163), mtkB (RD1_4246); malate-CoA ligase subunit beta: mtkA, mtkA (RD1_1162).
9) L-Malyl-CoA <=> Glyoxylate. Reaction R00473 (citE, mclA), as in step 10 of module M00373.
10) Glyoxylate <=> Glycine. Reaction R00588 (sgaA), as in step 2 of module M00346.

[Lysine degradation, bacteria, L-lysine => glutarate => succinate/acetyl-CoA (module M00957, partly present)]
1) L-Lysine <=> 5-Aminopentanamide. L-Lysine + Oxygen <=> 5-Aminopentanamide + CO2 + H2O (R00449, EC 1.13.12.2). Catalysed by lysine 2-monooxygenase: RD1_1495.
2) 5-Aminopentanamide <=> 5-Aminopentanoate. 5-Aminopentanamide + H2O <=> 5-Aminopentanoate + Ammonia (R02273, EC 3.5.1.30). Catalysed by 5-aminopentanamidase: RD1_1496.
3) 5-Aminopentanoate <=> 5-Oxopentanoate. 5-Aminopentanoate + 2-Oxoglutarate <=> 5-Oxopentanoate + L-Glutamate (R02274, EC 2.6.1.48). Catalysed by 4-aminobutyrate aminotransferase / (S)-3-amino-2-methylpropionate transaminase / 5-aminovalerate transaminase: gabT (RD1_0839).
4) 5-Oxopentanoate <=> Glutarate. 5-Oxopentanoate + NAD+ + H2O <=> Glutarate + NADH + H+ (R02401, EC 1.2.1.20). Catalysed by succinate-semialdehyde dehydrogenase / glutarate-semialdehyde dehydrogenase: gabD (RD1_0927).
5) Glutarate + 2-Oxoglutarate <=> (S)-2-Hydroxyglutarate + Succinate. Reaction R12216. No gene is listed for this step.
6) (S)-2-Hydroxyglutarate <=> 2-Oxoglutarate. Reaction R12217. No gene is listed for this step.
7) From the product of step 4: Glutarate <=> Glutaryl-CoA. Reaction R13035. No gene is listed for this step.
8) Glutaryl-CoA <=> Crotonoyl-CoA. Glutaryl-CoA + Electron-transferring flavoprotein <=> Crotonoyl-CoA + Reduced electron-transferring flavoprotein + CO2 (R02488, EC 1.3.8.6). Catalysed by glutaryl-CoA dehydrogenase: gcdH (RD1_3956).
9) Crotonoyl-CoA <=> (S)-3-Hydroxybutanoyl-CoA. (S)-3-Hydroxybutanoyl-CoA <=> Crotonoyl-CoA + H2O (R03026, EC 4.2.1.17). Catalysed by 3-hydroxyacyl-CoA dehydrogenase / enoyl-CoA hydratase / 3-hydroxybutyryl-CoA epimerase: fadJ.
10) (S)-3-Hydroxybutanoyl-CoA <=> Acetoacetyl-CoA. (S)-3-Hydroxybutanoyl-CoA + NAD+ <=> Acetoacetyl-CoA + NADH + H+ (R01975, EC 1.1.1.35). Catalysed by 3-hydroxyacyl-CoA dehydrogenase / enoyl-CoA hydratase / 3-hydroxybutyryl-CoA epimerase: fadJ.
11) Acetoacetyl-CoA <=> Acetyl-CoA. Reaction R00238 (RD1_0025, bktB, phbA, fadA), as in step 1 of module M00373.

[Ectoine biosynthesis, aspartate => ectoine (module M00033, partly present)]
1) L-Aspartate <=> 4-Phospho-L-aspartate. ATP + L-Aspartate <=> ADP + 4-Phospho-L-aspartate (R00480, EC 2.7.2.4). Catalysed by aspartate kinase: RD1_2157.
2) 4-Phospho-L-aspartate <=> L-Aspartate 4-semialdehyde. L-Aspartate 4-semialdehyde + Orthophosphate + NADP+ <=> 4-Phospho-L-aspartate + NADPH + H+ (R02291, EC 1.2.1.11). Catalysed by aspartate-semialdehyde dehydrogenase: asd (RD1_0306).
3) L-Aspartate 4-semialdehyde <=> L-2,4-Diaminobutanoate. Reaction R06977. No gene is listed for this step.
4) L-2,4-Diaminobutanoate <=> N(gamma)-Acetyldiaminobutyrate. Reaction R06978. No gene is listed for this step.
5) N(gamma)-Acetyldiaminobutyrate <=> Ectoine. N(gamma)-Acetyldiaminobutyrate <=> H2O + Ectoine (R06979, EC 4.2.1.108). Catalysed by L-ectoine synthase: ectC (RD1_3431).

[Galacturonate degradation, bacteria, galacturonate => pyruvate + glyceraldehyde-3P (module M00631, partly present)]
1) D-Galacturonate <=> D-Tagaturonate (R01983, EC 5.3.1.12). Catalysed by glucuronate isomerase: uxaC (RD1_2934).
2) D-Tagaturonate <=> D-Altronate. Reaction R02555. No gene is listed for this step.
3) D-Altronate <=> 2-Dehydro-3-deoxy-D-gluconate. Reaction R01540. No gene is listed for this step.
4) 2-Dehydro-3-deoxy-D-gluconate <=> 2-Dehydro-3-deoxy-6-phospho-D-gluconate. ATP + 2-Dehydro-3-deoxy-D-gluconate <=> ADP + 2-Dehydro-3-deoxy-6-phospho-D-gluconate (R01541, EC 2.7.1.45). Catalysed by 2-dehydro-3-deoxygluconokinase: kdgK (RD1_0669).
5) 2-Dehydro-3-deoxy-6-phospho-D-gluconate <=> Pyruvate + D-Glyceraldehyde 3-phosphate. Reaction R05605 (eda), as in step 4 of module M00008.

[Dimethylsulfoniopropionate (DMSP) degradation, demethylation pathway, DMSP => methanethiol (module M00990, partly present)]
1) S,S-Dimethyl-beta-propiothetin <=> 3-(Methylthio)propanoate. S,S-Dimethyl-beta-propiothetin + Tetrahydrofolate <=> 3-(Methylthio)propanoate + 5-Methyltetrahydrofolate (R10333, EC 2.1.1.269). Catalysed by dimethylsulfoniopropionate demethylase: RD1_2288.
2) 3-(Methylthio)propanoate <=> 3-(Methylthio)propanoyl-CoA. ATP + 3-(Methylthio)propanoate + CoA <=> AMP + Diphosphate + 3-(Methylthio)propanoyl-CoA (R10820, EC 6.2.1.44). Catalysed by 3-(methylthio)propionyl---CoA ligase: RD1_3974.
3) 3-(Methylthio)propanoyl-CoA <=> 3-(Methylthio)acryloyl-CoA. 3-(Methylthio)propanoyl-CoA + Acceptor <=> 3-(Methylthio)acryloyl-CoA + Reduced acceptor (R11130, EC 1.3.99.41). Catalysed by 3-(methylsulfanyl)propanoyl-CoA dehydrogenase: RD1_3417, RD1_3969.
4) 3-(Methylthio)acryloyl-CoA <=> Methanethiol + Acetaldehyde. Reaction R10936. No gene is listed for this step.

[Ectoine degradation, ectoine => aspartate (module M00919, partly present)]
1) Ectoine <=> N(alpha)-Acetyl-L-2,4-diaminobutyrate. Ectoine + H2O <=> N(alpha)-Acetyl-L-2,4-diaminobutyrate (R09800, EC 3.5.4.44). Catalysed by ectoine hydrolase: RD1_3474.
2) N(alpha)-Acetyl-L-2,4-diaminobutyrate <=> L-2,4-Diaminobutanoate. N(alpha)-Acetyl-L-2,4-diaminobutyrate + H2O <=> L-2,4-Diaminobutanoate + Acetate (R09801, EC 3.5.1.125). Catalysed by N2-acetyl-L-2,4-diaminobutanoate deacetylase: RD1_3475.
3) L-2,4-Diaminobutanoate <=> L-Aspartate 4-semialdehyde. Reaction R06977. No gene is listed for this step.
4) L-Aspartate 4-semialdehyde <=> L-Aspartate. Reaction R09805. No gene is listed for this step.

[Further reactions]
* 2-Hydroxymuconate <=> gamma-Oxalocrotonate (R03966, EC 5.3.2.6). Catalysed by 4-oxalocrotonate tautomerase: RD1_1131.
* 2-Hydroxy-5-methyl-cis,cis-muconate <=> 2-Oxo-5-methyl-cis-muconate (R05389, EC 5.3.2.6). Catalysed by 4-oxalocrotonate tautomerase: RD1_1131.
* trans-Cinnamate <=> cis-3-(3-Carboxyethenyl)-3,5-cyclohexadiene-1,2-diol. trans-Cinnamate + Oxygen + NADH + H+ <=> cis-3-(3-Carboxyethenyl)-3,5-cyclohexadiene-1,2-diol + NAD+ (R06783, EC 1.14.12.19). Catalysed by 3-phenylpropionate/trans-cinnamate dioxygenase ferredoxin reductase component: RD1_0947.
* 2-(1,2-Epoxy-1,2-dihydrophenyl)acetyl-CoA <=> 2-Oxepin-2(3H)-ylideneacetyl-CoA (R09837, EC 5.3.3.18). Catalysed by 2-(1,2-epoxy-1,2-dihydrophenyl)acetyl-CoA isomerase: paaB (RD1_3221).
* 3-Oxo-5,6-dehydrosuberyl-CoA <=> 5-Carboxy-2-pentenoyl-CoA. 3-Oxo-5,6-dehydrosuberyl-CoA + CoA <=> 5-Carboxy-2-pentenoyl-CoA + Acetyl-CoA (R09839, EC 2.3.1.223). Catalysed by 2-(1,2-epoxy-1,2-dihydrophenyl)acetyl-CoA isomerase: paaB.
* 5-Carboxy-2-pentenoyl-CoA <=> (3S)-3-Hydroxyadipyl-CoA. 5-Carboxy-2-pentenoyl-CoA + H2O <=> (3S)-3-Hydroxyadipyl-CoA (R06942, EC 4.2.1.17). Catalysed by 3-hydroxyacyl-CoA dehydrogenase / enoyl-CoA hydratase / 3-hydroxybutyryl-CoA epimerase: fadJ.
* (3S)-3-Hydroxyadipyl-CoA <=> 3-Oxoadipyl-CoA. (3S)-3-Hydroxyadipyl-CoA + NAD+ <=> 3-Oxoadipyl-CoA + NADH + H+ (R06941, EC 1.1.1.157, 1.1.1.35). Catalysed by 3-hydroxybutyryl-CoA dehydrogenase: bhbD (RD1_1385); 3-hydroxyacyl-CoA dehydrogenase / enoyl-CoA hydratase / 3-hydroxybutyryl-CoA epimerase: fadJ.
* Acetate <=> Acetyl-CoA. ATP + Acetate + CoA <=> AMP + Diphosphate + Acetyl-CoA (R00235, EC 6.2.1.1). Catalysed by acetyl-CoA synthetase: acsA (RD1_1117), acsA (RD1_2332).
* Formate + Tetrahydrofolate <=> 10-Formyltetrahydrofolate. Tetrahydrofolate + Formate + ATP <=> ADP + Orthophosphate + 10-Formyltetrahydrofolate (R00943, EC 6.3.4.3). Catalysed by formate--tetrahydrofolate ligase: fhs (RD1_4235).
* 10-Formyltetrahydrofolate <=> 5,10-Methenyltetrahydrofolate. 5,10-Methenyltetrahydrofolate + H2O <=> 10-Formyltetrahydrofolate + H+ (R01655, EC 3.5.4.9). Catalysed by methylenetetrahydrofolate dehydrogenase (NADP+) / methenyltetrahydrofolate cyclohydrolase: folD (RD1_2105), folD (RD1_4236), folD (RD1_4237).
* 5,10-Methenyltetrahydrofolate <=> 5,10-Methylenetetrahydrofolate. 5,10-Methylenetetrahydrofolate + NADP+ <=> 5,10-Methenyltetrahydrofolate + NADPH (R01220, EC 1.5.1.5). Catalysed by methylenetetrahydrofolate dehydrogenase (NADP+) / methenyltetrahydrofolate cyclohydrolase: folD.
* 5,10-Methylenetetrahydrofolate <=> 5-Methyltetrahydrofolate. 5-Methyltetrahydrofolate + NAD+ <=> 5,10-Methylenetetrahydrofolate + NADH + H+ (R07168, EC 1.5.1.54). Catalysed by methylenetetrahydrofolate reductase (NADH): metF (RD1_1762), metF (RD1_3056).
* Maleic acid <=> Fumarate (R01087, EC 5.2.1.1). Catalysed by maleate isomerase: RD1_3471.
* (2R)-3-Sulfolactate <=> 3-Sulfopyruvate. (2R)-3-Sulfolactate + NAD+ <=> 3-Sulfopyruvate + NADH + H+ (R07136, EC 1.1.1.37). Catalysed by malate dehydrogenase: mdh.
* 3-Sulfopyruvate <=> Sulfoacetaldehyde. 3-Sulfopyruvate <=> Sulfoacetaldehyde + CO2 (R05774, EC 4.1.1.79). Catalysed by sulfopyruvate decarboxylase subunit alpha: RD1_3812; sulfopyruvate decarboxylase subunit beta: bcpC (RD1_3813).
* D-Galactonate <=> 2-Dehydro-3-deoxy-D-galactonate. D-Galactonate <=> 2-Dehydro-3-deoxy-D-galactonate + H2O (R03033, EC 4.2.1.6). Catalysed by galactonate dehydratase: RD1_3939.
* Trimethylamine <=> 2-(Methylthio)ethanesulfonate. Trimethylamine + Coenzyme M <=> 2-(Methylthio)ethanesulfonate + Dimethylamine (R09124, EC 2.1.1.250). Catalysed by trimethylamine---corrinoid protein Co-methyltransferase: RD1_1344, RD1_2530, RD1_2777, RD1_3188.
* S,S-Dimethyl-beta-propiothetin <=> Dimethyl sulfide + Acrylic acid (R02574, EC 4.4.1.3). Catalysed by dimethylpropiothetin dethiomethylase: RD1_2566.
* 3-Oxopropanoate <=> Acetyl-CoA. 3-Oxopropanoate + CoA + NAD+ <=> Acetyl-CoA + CO2 + NADH + H+ (R00705, EC 1.2.1.18, 1.2.1.27). Catalysed by malonate-semialdehyde dehydrogenase (acetylating) / methylmalonate-semialdehyde dehydrogenase: mmsA (RD1_2990).
* 3-Oxopropanoate <=> Acetyl-CoA. 3-Oxopropanoate + CoA + NADP+ <=> Acetyl-CoA + CO2 + NADPH + H+ (R00706, EC 1.2.1.18). Catalysed by malonate-semialdehyde dehydrogenase (acetylating) / methylmalonate-semialdehyde dehydrogenase: mmsA.
* Oxaloacetate <=> Phosphoenolpyruvate. ATP + Oxaloacetate <=> ADP + Phosphoenolpyruvate + CO2 (R00341, EC 4.1.1.49). Catalysed by phosphoenolpyruvate carboxykinase (ATP): pckA (RD1_1376).
* Sulfate <=> Adenylyl sulfate. ATP + Sulfate <=> Diphosphate + Adenylyl sulfate (R00529, EC 2.7.7.4). Catalysed by sulfate adenylyltransferase: sat (RD1_B0030).
* 3'-Phosphoadenylyl sulfate <=> Sulfite. Thioredoxin + 3'-Phosphoadenylyl sulfate <=> Thioredoxin disulfide + Sulfite + Adenosine 3',5'-bisphosphate (R02021, EC 1.8.4.8). Catalysed by phosphoadenosine phosphosulfate reductase: cysH (RD1_2967).
* Sulfite <=> Hydrogen sulfide. Hydrogen sulfide + 3 NADP+ + 3 H2O <=> Sulfite + 3 NADPH + 3 H+ (R00858, EC 1.8.1.2). Catalysed by sulfite reductase (NADPH) hemoprotein beta-component: cysI (RD1_2966).
* 2-Oxo-2,3-dihydrofuran-5-acetate <=> 3-Oxoadipate. 2-Oxo-2,3-dihydrofuran-5-acetate + H2O <=> 3-Oxoadipate (R02991, EC 3.1.1.24). Catalysed by 3-oxoadipate enol-lactonase: pcaD (RD1_3932).
* Nitrate <=> Nitrite. Nitrate + Hydroquinone <=> Nitrite + Quinone + H2O (R09497, EC 1.7.5.1). Catalysed by nitrate reductase / nitrite oxidoreductase, alpha subunit: narG; nitrate reductase / nitrite oxidoreductase, beta subunit: narH; nitrate reductase gamma subunit: narI.
* Methanol <=> Formaldehyde. Methanol + 2 Ferricytochrome cL <=> Formaldehyde + 2 Ferrocytochrome cL + 2 H+ (R01146, EC 1.1.2.10). Catalysed by lanthanide-dependent methanol dehydrogenase: moxF (RD1_0890).
